One subsystem of Oxford Tomato Core Model (taritkonuntakiet/dphil-fba-models), a genome-scale metabolic model of an organism or community that the file does not name: 3 reactions.

1. AMP-DEAMINASE-RXN:NIL, EC 3.5.4.6
   0.7 H+ + AMP + H2O -> 0.3 IMP + 0.7 aIMP + NH3  (cytoplasm)

2. IMP-DEHYDROG-RXN:NIL, EC 1.1.1.205
   0.3 IMP + H2O + 0.7 aIMP + NAD -> 0.93 XANTHOSINE-5-PHOSPHATE + 0.07 aXANTHOSINE-5-PHOSPHATE + 1.63 H+ + NADH  (cytoplasm)

3. ADENOSINE-KINASE-RXN:Adenosine kinase, EC 2.7.1.20
   0.65 ATP + 0.35 aATP + Adenosine -> 0.5 aADP + 0.85 H+ + 0.5 ADP + AMP  (cytoplasm)

Subsystem: salvage pathways of purine nucleosides II (plant)